A KEGG organism pathway
Organism: Rhodococcus erythropolis CCM2595 (Prokaryotes > Bacteria > Actinomycetota > Rhodococcus) (part 1 of 3)
Projected from a reference pathway through KEGG orthologs, so not all of it need apply to this organism.

Reaction sequence 1
(1) beta-D-Glucose 6-phosphate <=> D-Glucono-1,5-lactone 6-phosphate. beta-D-Glucose 6-phosphate + NADP+ <=> D-Glucono-1,5-lactone 6-phosphate + NADPH + H+ (R02736, EC 1.1.1.363, 1.1.1.49). Catalysed by glucose-6-phosphate 1-dehydrogenase: O5Y_13935. Alternatively: beta-D-Glucose 6-phosphate + NAD+ <=> D-Glucono-1,5-lactone 6-phosphate + NADH + H+ (R10907, EC 1.1.1.363). Catalysed by glucose-6-phosphate 1-dehydrogenase: O5Y_13935.
(2) D-Glucono-1,5-lactone 6-phosphate <=> 6-Phospho-D-gluconate. D-Glucono-1,5-lactone 6-phosphate + H2O <=> 6-Phospho-D-gluconate (R02035, EC 3.1.1.31). Catalysed by 6-phosphogluconolactonase: O5Y_13925.
(3) 6-Phospho-D-gluconate <=> D-Ribulose 5-phosphate. 6-Phospho-D-gluconate + NADP+ <=> D-Ribulose 5-phosphate + CO2 + NADPH + H+ (R01528, EC 1.1.1.44). Catalysed by 6-phosphogluconate dehydrogenase: O5Y_00015, O5Y_14225. Alternatively: 6-Phospho-D-gluconate + NAD+ <=> D-Ribulose 5-phosphate + CO2 + NADH + H+ (R10221, EC 1.1.1.343). Catalysed by 6-phosphogluconate dehydrogenase: O5Y_00015, O5Y_14225.
(4) D-Ribulose 5-phosphate <=> D-Xylulose 5-phosphate (R01529, EC 5.1.3.1). Catalysed by ribulose-phosphate 3-epimerase: O5Y_13815.
(5) From the product of step 3: D-Ribulose 5-phosphate <=> D-Ribose 5-phosphate. D-Ribose 5-phosphate <=> D-Ribulose 5-phosphate (R01056, EC 5.3.1.6). Catalysed by ribose 5-phosphate isomerase B: O5Y_17645.
(6) D-Ribose 5-phosphate + D-Xylulose 5-phosphate <=> Sedoheptulose 7-phosphate + D-Glyceraldehyde 3-phosphate. Sedoheptulose 7-phosphate + D-Glyceraldehyde 3-phosphate <=> D-Ribose 5-phosphate + D-Xylulose 5-phosphate (R01641, EC 2.2.1.1). Catalysed by transketolase: O5Y_13945.
(7) Sedoheptulose 7-phosphate + D-Glyceraldehyde 3-phosphate <=> D-Erythrose 4-phosphate + D-Fructose 6-phosphate (R08575, EC 2.2.1.2). Catalysed by transaldolase: O5Y_13940.
(8) D-Erythrose 4-phosphate + D-Xylulose 5-phosphate <=> D-Fructose 6-phosphate + D-Glyceraldehyde 3-phosphate. D-Fructose 6-phosphate + D-Glyceraldehyde 3-phosphate <=> D-Erythrose 4-phosphate + D-Xylulose 5-phosphate (R01067, EC 2.2.1.1). Catalysed by transketolase: O5Y_13945.
(9) D-Fructose 6-phosphate <=> alpha-D-Glucose 6-phosphate. alpha-D-Glucose 6-phosphate <=> D-Fructose 6-phosphate (R13199, EC 5.3.1.9). Catalysed by glucose-6-phosphate isomerase: pgi (O5Y_20830).
(10) alpha-D-Glucose 6-phosphate <=> beta-D-Glucose 6-phosphate (R02739, EC 5.3.1.9). Catalysed by glucose-6-phosphate isomerase: pgi.

Reaction sequence 2 (genes listed for only part of it)
(1) Oxaloacetate + Propanoyl-CoA <=> 2-Methylcitrate. 2-Methylcitrate + CoA <=> Propanoyl-CoA + Oxaloacetate + H2O (R00931, EC 2.3.3.5). Catalysed by 2-methylcitrate synthase: O5Y_23860.
(2) 2-Methylcitrate <=> 2-Methyl-trans-aconitate. Reaction R11263. No gene is listed for this step.
(3) 2-Methyl-trans-aconitate <=> (Z)-But-2-ene-1,2,3-tricarboxylate. Reaction R11264. No gene is listed for this step.
* Alternative to steps 2-3: 2-Methylcitrate <=> (Z)-But-2-ene-1,2,3-tricarboxylate. 2-Methylcitrate <=> (Z)-But-2-ene-1,2,3-tricarboxylate + H2O (R04424, EC 4.2.1.79). Catalysed by 2-methylcitrate dehydratase: O5Y_23870.
(4) (Z)-But-2-ene-1,2,3-tricarboxylate <=> (2S,3R)-3-Hydroxybutane-1,2,3-tricarboxylate. (2S,3R)-3-Hydroxybutane-1,2,3-tricarboxylate <=> (Z)-But-2-ene-1,2,3-tricarboxylate + H2O (R04425, EC 4.2.1.99). Catalysed by aconitate hydratase A / 2-methylisocitrate dehydratase: O5Y_14060.
(5) (2S,3R)-3-Hydroxybutane-1,2,3-tricarboxylate <=> Succinate. (2S,3R)-3-Hydroxybutane-1,2,3-tricarboxylate <=> Pyruvate + Succinate (R00409, EC 4.1.3.30). Catalysed by isocitrate/methylisocitrate lyase: O5Y_07490; methylisocitrate lyase: O5Y_23865.
(6) Succinate <=> Fumarate. Quinone + Succinate <=> Hydroquinone + Fumarate (R02164, EC 1.3.5.1). Catalysed by succinate dehydrogenase flavoprotein subunit: sdhA1 (O5Y_09820), sdhA2 (O5Y_26365); succinate dehydrogenase iron-sulfur subunit: sdhB (O5Y_09815), O5Y_26370; succinate dehydrogenase cytochrome b subunit: O5Y_09830, O5Y_26360; succinate dehydrogenase membrane anchor subunit: O5Y_09825.
(7) Fumarate <=> (S)-Malate. (S)-Malate <=> Fumarate + H2O (R01082, EC 4.2.1.2). Catalysed by fumarate hydratase, class I: O5Y_19695; fumarate hydratase, class II: fumC (O5Y_19840).
(8) (S)-Malate <=> Oxaloacetate. (S)-Malate + NAD+ <=> Oxaloacetate + NADH + H+ (R00342, EC 1.1.1.37). Catalysed by malate dehydrogenase: O5Y_13405. Alternatively: (S)-Malate + Quinone <=> Oxaloacetate + Hydroquinone (R00361, EC 1.1.5.4). Catalysed by malate dehydrogenase (quinone): O5Y_11945.

Reaction sequence 3
(1) L-Aspartate <=> 4-Phospho-L-aspartate. ATP + L-Aspartate <=> ADP + 4-Phospho-L-aspartate (R00480, EC 2.7.2.4). Catalysed by aspartate kinase: O5Y_02025.
(2) 4-Phospho-L-aspartate <=> L-Aspartate 4-semialdehyde. L-Aspartate 4-semialdehyde + Orthophosphate + NADP+ <=> 4-Phospho-L-aspartate + NADPH + H+ (R02291, EC 1.2.1.11). Catalysed by aspartate-semialdehyde dehydrogenase: O5Y_02030.
(3) L-Aspartate 4-semialdehyde <=> L-2,4-Diaminobutanoate. L-Glutamate + L-Aspartate 4-semialdehyde <=> 2-Oxoglutarate + L-2,4-Diaminobutanoate (R06977, EC 2.6.1.76). Catalysed by diaminobutyrate-2-oxoglutarate transaminase: O5Y_17475.
(4) L-2,4-Diaminobutanoate <=> N(gamma)-Acetyldiaminobutyrate. L-2,4-Diaminobutanoate + Acetyl-CoA <=> N(gamma)-Acetyldiaminobutyrate + CoA (R06978, EC 2.3.1.178). Catalysed by L-2,4-diaminobutyric acid acetyltransferase: O5Y_17470.
(5) N(gamma)-Acetyldiaminobutyrate <=> Ectoine. N(gamma)-Acetyldiaminobutyrate <=> H2O + Ectoine (R06979, EC 4.2.1.108). Catalysed by L-ectoine synthase: ectC (O5Y_17480).

Reaction sequence 4
(1) Sulfate <=> Adenylyl sulfate. ATP + Sulfate <=> Diphosphate + Adenylyl sulfate (R00529, EC 2.7.7.4). Catalysed by bifunctional enzyme CysN/CysC: O5Y_00635, O5Y_07900, O5Y_18270; sulfate adenylyltransferase subunit 1: O5Y_17290; sulfate adenylyltransferase subunit 2: O5Y_00640, O5Y_07895, O5Y_17285, O5Y_18275.
(2) Adenylyl sulfate <=> 3'-Phosphoadenylyl sulfate. ATP + Adenylyl sulfate <=> ADP + 3'-Phosphoadenylyl sulfate (R00509, EC 2.7.1.25). Catalysed by bifunctional enzyme CysN/CysC: O5Y_00635, O5Y_07900, O5Y_18270.
(3) 3'-Phosphoadenylyl sulfate <=> Sulfite. Thioredoxin + 3'-Phosphoadenylyl sulfate <=> Thioredoxin disulfide + Sulfite + Adenosine 3',5'-bisphosphate (R02021, EC 1.8.4.8). Catalysed by phosphoadenosine phosphosulfate reductase: O5Y_17280.
(4) Sulfite <=> Hydrogen sulfide. Hydrogen sulfide + 3 NADP+ + 3 H2O <=> Sulfite + 3 NADPH + 3 H+ (R00858, EC 1.8.1.2). Catalysed by sulfite reductase (NADPH) flavoprotein alpha-component: O5Y_09570, O5Y_27085. Alternatively: Hydrogen sulfide + 6 Oxidized ferredoxin + 3 H2O <=> Sulfite + 6 Reduced ferredoxin + 6 H+ (R00859, EC 1.8.7.1). Catalysed by sulfite reductase (ferredoxin): O5Y_17275.

Reaction sequence 5
(1) Catechol <=> cis,cis-Muconate. Catechol + Oxygen <=> cis,cis-Muconate (R00817, EC 1.13.11.1). Catalysed by catechol 1,2-dioxygenase: O5Y_25770.
(2) cis,cis-Muconate <=> (S)-5-Oxo-2,5-dihydrofuran-2-acetate (R06989, EC 5.5.1.1). Catalysed by muconate cycloisomerase: O5Y_25765.
(3) (S)-5-Oxo-2,5-dihydrofuran-2-acetate <=> 2-Oxo-2,3-dihydrofuran-5-acetate (R06990, EC 5.3.3.4). Catalysed by muconolactone D-isomerase: O5Y_25760.
(4) 2-Oxo-2,3-dihydrofuran-5-acetate <=> 3-Oxoadipate. 2-Oxo-2,3-dihydrofuran-5-acetate + H2O <=> 3-Oxoadipate (R02991, EC 3.1.1.24). Catalysed by 3-oxoadipate enol-lactonase / 4-carboxymuconolactone decarboxylase: O5Y_25115.

Reaction sequence 6
(1) Acetyl-CoA <=> Acetyl phosphate. Acetyl-CoA + Orthophosphate <=> CoA + Acetyl phosphate (R00230, EC 2.3.1.8). Catalysed by phosphate acetyltransferase: O5Y_06975.
(2) Acetyl phosphate <=> Acetate. ATP + Acetate <=> ADP + Acetyl phosphate (R00315, EC 2.7.2.1). Catalysed by acetate kinase: O5Y_06980.

Reaction sequence 7 (genes listed for only part of it)
(1) CO2 + D-Ribulose 1,5-bisphosphate <=> 3-Phospho-D-glycerate. Reaction R00024. No gene is listed for this step.
(2) 3-Phospho-D-glycerate <=> 3-Phospho-D-glyceroyl phosphate. ATP + 3-Phospho-D-glycerate <=> ADP + 3-Phospho-D-glyceroyl phosphate (R01512, EC 2.7.2.3). Catalysed by phosphoglycerate kinase: pgk (O5Y_13870).
(3) 3-Phospho-D-glyceroyl phosphate <=> D-Glyceraldehyde 3-phosphate. D-Glyceraldehyde 3-phosphate + Orthophosphate + NAD+ <=> 3-Phospho-D-glyceroyl phosphate + NADH + H+ (R01061, EC 1.2.1.12). Catalysed by glyceraldehyde 3-phosphate dehydrogenase (phosphorylating): O5Y_13865.
(4) D-Glyceraldehyde 3-phosphate <=> Glycerone phosphate (R01015, EC 5.3.1.1). Catalysed by triosephosphate isomerase (TIM): tpiA (O5Y_13875).
(5) D-Glyceraldehyde 3-phosphate + Glycerone phosphate <=> D-Fructose 1,6-bisphosphate. D-Fructose 1,6-bisphosphate <=> Glycerone phosphate + D-Glyceraldehyde 3-phosphate (R01068, EC 4.1.2.13). Catalysed by fructose-bisphosphate aldolase, class II: O5Y_06660.
(6) D-Fructose 1,6-bisphosphate <=> D-Fructose 6-phosphate. D-Fructose 1,6-bisphosphate + H2O <=> D-Fructose 6-phosphate + Orthophosphate (R00762, EC 3.1.3.11). Catalysed by fructose-1,6-bisphosphatase II: glpX (O5Y_19835).
(7) D-Fructose 6-phosphate + D-Glyceraldehyde 3-phosphate <=> D-Erythrose 4-phosphate + D-Xylulose 5-phosphate. Reaction R01067 (O5Y_13945), as in step 8 of reaction sequence 1.
(8) D-Erythrose 4-phosphate + Glycerone phosphate <=> Sedoheptulose 1,7-bisphosphate. Sedoheptulose 1,7-bisphosphate <=> Glycerone phosphate + D-Erythrose 4-phosphate (R01829, EC 4.1.2.13). Catalysed by fructose-bisphosphate aldolase, class II: O5Y_06660.
(9) From the product of step 7: D-Erythrose 4-phosphate + D-Fructose 6-phosphate <=> Sedoheptulose 7-phosphate + D-Glyceraldehyde 3-phosphate. Reaction R08575 (O5Y_13940), as in step 7 of reaction sequence 1.
(10) From the product of step 8: Sedoheptulose 1,7-bisphosphate <=> Sedoheptulose 7-phosphate. Reaction R01845. No gene is listed for this step.
(11) Sedoheptulose 7-phosphate + D-Glyceraldehyde 3-phosphate <=> D-Ribose 5-phosphate + D-Xylulose 5-phosphate. Reaction R01641 (O5Y_13945), as in step 6 of reaction sequence 1.
(12) D-Ribose 5-phosphate <=> D-Ribulose 5-phosphate. Reaction R01056 (O5Y_17645), as in step 5 of reaction sequence 1.
(13) From the product of step 11: D-Xylulose 5-phosphate <=> D-Ribulose 5-phosphate. Reaction R01529 (O5Y_13815), as in step 4 of reaction sequence 1.
(14) D-Ribulose 5-phosphate <=> D-Ribulose 1,5-bisphosphate. Reaction R01523. No gene is listed for this step.

Reaction sequence 8 (genes listed for only part of it)
(1) Acetyl-CoA <=> Pyruvate. Reaction R01196 or R10866. No gene is listed for this step.
(2) Pyruvate <=> Phosphoenolpyruvate. Reaction R00199 or R00206. No gene is listed for this step.
(3) Phosphoenolpyruvate <=> Oxaloacetate. Orthophosphate + Oxaloacetate <=> H2O + Phosphoenolpyruvate + CO2 (R00345, EC 4.1.1.31). Catalysed by phosphoenolpyruvate carboxylase: O5Y_13890.
* Alternative to steps 2-3: Pyruvate <=> Oxaloacetate. ATP + Pyruvate + HCO3- <=> ADP + Orthophosphate + Oxaloacetate (R00344, EC 6.4.1.1). Catalysed by pyruvate carboxylase: O5Y_11390, O5Y_23855.
(4) Oxaloacetate <=> (S)-Malate. Reaction R00342 (O5Y_13405), as in step 8 of reaction sequence 2.
(5) (S)-Malate <=> Fumarate. Reaction R01082 (O5Y_19695, fumC), as in step 7 of reaction sequence 2.
(6) Fumarate <=> Succinate. Reaction R02164 (sdhA1, sdhA2, sdhB, O5Y_26370, O5Y_09830, O5Y_26360, O5Y_09825), as in step 6 of reaction sequence 2.
(7) Succinate <=> Succinyl-CoA. ATP + Succinate + CoA <=> ADP + Orthophosphate + Succinyl-CoA (R00405, EC 6.2.1.5). Catalysed by succinyl-CoA synthetase alpha subunit: O5Y_20795; succinyl-CoA synthetase beta subunit: sucC (O5Y_20800).
(8) Succinyl-CoA <=> 2-Oxoglutarate. Reaction R01197. No gene is listed for this step.
(9) 2-Oxoglutarate <=> Isocitrate. Isocitrate + NADP+ <=> 2-Oxoglutarate + CO2 + NADPH + H+ (R00267, EC 1.1.1.42). Catalysed by isocitrate dehydrogenase: O5Y_09630.
(10) Isocitrate <=> cis-Aconitate. Isocitrate <=> cis-Aconitate + H2O (R01900, EC 4.2.1.3). Catalysed by aconitate hydratase: O5Y_14060.
(11) cis-Aconitate <=> Citrate. Citrate <=> cis-Aconitate + H2O (R01325, EC 4.2.1.3). Catalysed by aconitate hydratase: O5Y_14060.
(12) Citrate <=> (3S)-Citryl-CoA. Reaction R01322. No gene is listed for this step.
(13) (3S)-Citryl-CoA <=> Oxaloacetate + Acetyl-CoA. Reaction R00354. No gene is listed for this step.

Reaction sequence 9
(1) Phenylacetic acid <=> Phenylacetyl-CoA. ATP + Phenylacetic acid + CoA <=> AMP + Diphosphate + Phenylacetyl-CoA (R02539, EC 6.2.1.30). Catalysed by phenylacetate-CoA ligase: O5Y_26435.
(2) Phenylacetyl-CoA <=> 2-(1,2-Epoxy-1,2-dihydrophenyl)acetyl-CoA. Phenylacetyl-CoA + Oxygen + NADPH + H+ <=> 2-(1,2-Epoxy-1,2-dihydrophenyl)acetyl-CoA + H2O + NADP+ (R09838, EC 1.14.13.149). Catalysed by ring-1,2-phenylacetyl-CoA epoxidase subunit PaaA: paaA (O5Y_26460); ring-1,2-phenylacetyl-CoA epoxidase subunit PaaB: paaB (O5Y_26455); ring-1,2-phenylacetyl-CoA epoxidase subunit PaaC: O5Y_26450; ring-1,2-phenylacetyl-CoA epoxidase subunit PaaD: O5Y_26445; ring-1,2-phenylacetyl-CoA epoxidase subunit PaaE: O5Y_26440.
(3) 2-(1,2-Epoxy-1,2-dihydrophenyl)acetyl-CoA <=> 2-Oxepin-2(3H)-ylideneacetyl-CoA (R09837, EC 5.3.3.18). Catalysed by 2-(1,2-epoxy-1,2-dihydrophenyl)acetyl-CoA isomerase: O5Y_11370, O5Y_23205, O5Y_26465.
(4) 2-Oxepin-2(3H)-ylideneacetyl-CoA <=> 3-Oxo-5,6-dehydrosuberyl-CoA semialdehyde. 2-Oxepin-2(3H)-ylideneacetyl-CoA + H2O <=> 3-Oxo-5,6-dehydrosuberyl-CoA semialdehyde (R09836, EC 3.3.2.12). Catalysed by oxepin-CoA hydrolase / 3-oxo-5,6-dehydrosuberyl-CoA semialdehyde dehydrogenase: O5Y_26485.
(5) 3-Oxo-5,6-dehydrosuberyl-CoA semialdehyde <=> 3-Oxo-5,6-dehydrosuberyl-CoA. 3-Oxo-5,6-dehydrosuberyl-CoA semialdehyde + NADP+ + H2O <=> 3-Oxo-5,6-dehydrosuberyl-CoA + NADPH + H+ (R09820, EC 1.2.1.91). Catalysed by oxepin-CoA hydrolase / 3-oxo-5,6-dehydrosuberyl-CoA semialdehyde dehydrogenase: O5Y_26485.
(6) 3-Oxo-5,6-dehydrosuberyl-CoA <=> 5-Carboxy-2-pentenoyl-CoA. 3-Oxo-5,6-dehydrosuberyl-CoA + CoA <=> 5-Carboxy-2-pentenoyl-CoA + Acetyl-CoA (R09839, EC 2.3.1.223). Catalysed by 2-(1,2-epoxy-1,2-dihydrophenyl)acetyl-CoA isomerase: O5Y_11370, O5Y_23205, O5Y_26465.
(7) 5-Carboxy-2-pentenoyl-CoA <=> (3S)-3-Hydroxyadipyl-CoA. 5-Carboxy-2-pentenoyl-CoA + H2O <=> (3S)-3-Hydroxyadipyl-CoA (R06942, EC 4.2.1.17). Catalysed by enoyl-CoA hydratase: O5Y_11075, O5Y_18350; 3-hydroxyacyl-CoA dehydrogenase / enoyl-CoA hydratase / 3-hydroxybutyryl-CoA epimerase: O5Y_01865.
(8) (3S)-3-Hydroxyadipyl-CoA <=> 3-Oxoadipyl-CoA. (3S)-3-Hydroxyadipyl-CoA + NAD+ <=> 3-Oxoadipyl-CoA + NADH + H+ (R06941, EC 1.1.1.157, 1.1.1.35). Catalysed by 3-hydroxyacyl-CoA dehydrogenase: O5Y_27070; 3-hydroxybutyryl-CoA dehydrogenase: O5Y_07495, O5Y_23735, O5Y_26470; 3-hydroxyacyl-CoA dehydrogenase / enoyl-CoA hydratase / 3-hydroxybutyryl-CoA epimerase: O5Y_01865.
(9) 3-Oxoadipyl-CoA <=> Succinyl-CoA. Succinyl-CoA + Acetyl-CoA <=> CoA + 3-Oxoadipyl-CoA (R00829, EC 2.3.1.16). Catalysed by acetyl-CoA acyltransferase: O5Y_03960, O5Y_04120, O5Y_24180, O5Y_26115, O5Y_00720, O5Y_06705, O5Y_13095, O5Y_23300, O5Y_23345, O5Y_24170, O5Y_24570, O5Y_26860.

Reaction sequence 10 (genes listed for only part of it)
(1) L-Lysine <=> 5-Aminopentanamide. L-Lysine + Oxygen <=> 5-Aminopentanamide + CO2 + H2O (R00449, EC 1.13.12.2). Catalysed by lysine 2-monooxygenase: O5Y_02765.
(2) 5-Aminopentanamide <=> 5-Aminopentanoate. 5-Aminopentanamide + H2O <=> 5-Aminopentanoate + Ammonia (R02273, EC 3.5.1.30). Catalysed by 5-aminopentanamidase: O5Y_02760.
(3) 5-Aminopentanoate <=> 5-Oxopentanoate. 5-Aminopentanoate + 2-Oxoglutarate <=> 5-Oxopentanoate + L-Glutamate (R02274, EC 2.6.1.48). Catalysed by 4-aminobutyrate aminotransferase / (S)-3-amino-2-methylpropionate transaminase / 5-aminovalerate transaminase: O5Y_02780, O5Y_26530.
(4) 5-Oxopentanoate <=> Glutarate. 5-Oxopentanoate + NAD+ + H2O <=> Glutarate + NADH + H+ (R02401, EC 1.2.1.20). Catalysed by succinate-semialdehyde dehydrogenase / glutarate-semialdehyde dehydrogenase: gabD2 (O5Y_00470), O5Y_02785, O5Y_20825, O5Y_24730.
(5) Glutarate + 2-Oxoglutarate <=> (S)-2-Hydroxyglutarate + Succinate. Reaction R12216. No gene is listed for this step.
(6) (S)-2-Hydroxyglutarate <=> 2-Oxoglutarate. Reaction R12217. No gene is listed for this step.
(7) From the product of step 4: Glutarate <=> Glutaryl-CoA. Reaction R13035. No gene is listed for this step.
(8) Glutaryl-CoA <=> Crotonoyl-CoA. Glutaryl-CoA + Electron-transferring flavoprotein <=> Crotonoyl-CoA + Reduced electron-transferring flavoprotein + CO2 (R02488, EC 1.3.8.6). Catalysed by glutaryl-CoA dehydrogenase: O5Y_22970.
(9) Crotonoyl-CoA <=> (S)-3-Hydroxybutanoyl-CoA. (S)-3-Hydroxybutanoyl-CoA <=> Crotonoyl-CoA + H2O (R03026, EC 4.2.1.17). Catalysed by enoyl-CoA hydratase: O5Y_11075, O5Y_18350; 3-hydroxyacyl-CoA dehydrogenase / enoyl-CoA hydratase / 3-hydroxybutyryl-CoA epimerase: O5Y_01865.
(10) (S)-3-Hydroxybutanoyl-CoA <=> Acetoacetyl-CoA. (S)-3-Hydroxybutanoyl-CoA + NAD+ <=> Acetoacetyl-CoA + NADH + H+ (R01975, EC 1.1.1.35). Catalysed by 3-hydroxyacyl-CoA dehydrogenase: O5Y_27070; 3-hydroxyacyl-CoA dehydrogenase / enoyl-CoA hydratase / 3-hydroxybutyryl-CoA epimerase: O5Y_01865.
(11) Acetoacetyl-CoA <=> Acetyl-CoA. 2 Acetyl-CoA <=> CoA + Acetoacetyl-CoA (R00238, EC 2.3.1.16, 2.3.1.9). Catalysed by acetyl-CoA C-acetyltransferase: O5Y_01045, O5Y_01860, O5Y_01960, O5Y_03960, O5Y_04120, O5Y_04145, O5Y_05080, O5Y_05530, O5Y_18045, O5Y_19980, O5Y_20385, O5Y_21125, O5Y_21130, O5Y_24180, O5Y_24525, O5Y_24640, O5Y_25125, O5Y_26115; acetyl-CoA acyltransferase: O5Y_03960, O5Y_04120, O5Y_24180, O5Y_26115, O5Y_00720, O5Y_06705, O5Y_13095, O5Y_23300, O5Y_23345, O5Y_24170, O5Y_24570, O5Y_26860.

Reaction sequence 11
(1) 5-Amino-6-(1-D-ribitylamino)uracil <=> 5-Amino-5-(4-hydroxybenzyl)-6-(D-ribitylimino)-5,6-dihydrouracil. 5-Amino-6-(1-D-ribitylamino)uracil + L-Tyrosine + S-Adenosyl-L-methionine <=> 5-Amino-5-(4-hydroxybenzyl)-6-(D-ribitylimino)-5,6-dihydrouracil + Iminoglycine + L-Methionine + 5'-Deoxyadenosine (R12161, EC 2.5.1.147). Catalysed by FO synthase: fbiC (O5Y_19555).
(2) 5-Amino-5-(4-hydroxybenzyl)-6-(D-ribitylimino)-5,6-dihydrouracil <=> 7,8-Didemethyl-8-hydroxy-5-deazariboflavin. 5-Amino-5-(4-hydroxybenzyl)-6-(D-ribitylimino)-5,6-dihydrouracil + S-Adenosyl-L-methionine <=> 7,8-Didemethyl-8-hydroxy-5-deazariboflavin + Ammonia + L-Methionine + 5'-Deoxyadenosine (R12162, EC 4.3.1.32). Catalysed by FO synthase: fbiC.
(3) New starting compound: (2S)-2-Phospholactate <=> (2S)-Lactyl-2-diphospho-5'-guanosine. (2S)-2-Phospholactate + GTP <=> (2S)-Lactyl-2-diphospho-5'-guanosine + Diphosphate (R09397, EC 2.7.7.68). Catalysed by 2-phospho-L-lactate/phosphoenolpyruvate guanylyltransferase: O5Y_11330.
(4) (2S)-Lactyl-2-diphospho-5'-guanosine + 7,8-Didemethyl-8-hydroxy-5-deazariboflavin <=> Coenzyme F420-0. 7,8-Didemethyl-8-hydroxy-5-deazariboflavin + (2S)-Lactyl-2-diphospho-5'-guanosine <=> Coenzyme F420-0 + GMP (R09398, EC 2.7.8.28). Catalysed by LPPG:FO 2-phospho-L-lactate transferase: O5Y_10285.
(5) Coenzyme F420-0 <=> Coenzyme F420-1. Coenzyme F420-0 + GTP + L-Glutamate <=> Coenzyme F420-1 + GDP + Orthophosphate (R09399, EC 6.3.2.31). Catalysed by dehydro coenzyme F420 reductase / coenzyme F420-0:L-glutamate ligase / coenzyme F420-1:gamma-L-glutamate ligase: O5Y_10280.
(6) Coenzyme F420-1 <=> Coenzyme F420. Coenzyme F420-1 + GTP + L-Glutamate <=> Coenzyme F420 + GDP + Orthophosphate (R09400, EC 6.3.2.34). Catalysed by dehydro coenzyme F420 reductase / coenzyme F420-0:L-glutamate ligase / coenzyme F420-1:gamma-L-glutamate ligase: O5Y_10280.

Reaction sequence 12 (genes listed for only part of it)
(1) p-Xylene <=> 4-Methylbenzyl alcohol. Reaction R05288. No gene is listed for this step.
(2) 4-Methylbenzyl alcohol <=> p-Tolualdehyde. 4-Methylbenzyl alcohol + NAD+ <=> p-Tolualdehyde + NADH + H+ (R05282, EC 1.1.1.90). Catalysed by aryl-alcohol dehydrogenase: O5Y_22645.
(3) p-Tolualdehyde <=> Toluate. p-Tolualdehyde + NADP+ + H2O <=> Toluate + NADPH + H+ (R05289, EC 1.2.1.28). Catalysed by benzaldehyde dehydrogenase (NAD): O5Y_26650.
(4) New starting compound: o-Xylene <=> 2-Methylbenzyl alcohol. Reaction R05442. No gene is listed for this step.
(5) 2-Methylbenzyl alcohol <=> 2-Methylbenzaldehyde. 2-Methylbenzyl alcohol + NAD+ <=> 2-Methylbenzaldehyde + NADH + H+ (R05348, EC 1.1.1.90). Catalysed by aryl-alcohol dehydrogenase: O5Y_22645.
(6) 2-Methylbenzaldehyde <=> o-Toluate. 2-Methylbenzaldehyde + NADP+ + H2O <=> o-Toluate + NADPH + H+ (R05663, EC 1.2.1.28). Catalysed by benzaldehyde dehydrogenase (NAD): O5Y_26650.
(7) New starting compound: m-Xylene <=> 3-Methylbenzyl alcohol. Reaction R05443. No gene is listed for this step.
(8) 3-Methylbenzyl alcohol <=> 3-Methylbenzaldehyde. 3-Methylbenzyl alcohol + NAD+ <=> 3-Methylbenzaldehyde + NADH + H+ (R05347, EC 1.1.1.90). Catalysed by aryl-alcohol dehydrogenase: O5Y_22645.
(9) 3-Methylbenzaldehyde <=> m-Methylbenzoate. 3-Methylbenzaldehyde + NADP+ + H2O <=> m-Methylbenzoate + NADPH + H+ (R05664, EC 1.2.1.28). Catalysed by benzaldehyde dehydrogenase (NAD): O5Y_26650.

Reaction sequence 13 (genes listed for only part of it)
(1) trans-Cinnamate <=> cis-3-(3-Carboxyethenyl)-3,5-cyclohexadiene-1,2-diol. trans-Cinnamate + Oxygen + NADH + H+ <=> cis-3-(3-Carboxyethenyl)-3,5-cyclohexadiene-1,2-diol + NAD+ (R06783, EC 1.14.12.19). Catalysed by 3-phenylpropionate/trans-cinnamate dioxygenase ferredoxin reductase component: O5Y_03645, O5Y_17660.
(2) cis-3-(3-Carboxyethenyl)-3,5-cyclohexadiene-1,2-diol <=> trans-2,3-Dihydroxycinnamate. Reaction R06785. No gene is listed for this step.
(3) From the substrate of step 1: trans-Cinnamate => trans-3-Hydroxycinnamate. Reaction R06781. No gene is listed for this step.
(4) trans-3-Hydroxycinnamate <=> trans-2,3-Dihydroxycinnamate. trans-3-Hydroxycinnamate + Oxygen + NADH + H+ <=> trans-2,3-Dihydroxycinnamate + H2O + NAD+ (R06787, EC 1.14.13.127). Catalysed by 3-(3-hydroxy-phenyl)propionate hydroxylase: O5Y_18240.
(5) trans-2,3-Dihydroxycinnamate <=> 2-Hydroxy-6-ketononatrienedioate. Reaction R06788. No gene is listed for this step.
(6) 2-Hydroxy-6-ketononatrienedioate <=> 2-Hydroxy-2,4-pentadienoate. Reaction R06789. No gene is listed for this step.
(7) 2-Hydroxy-2,4-pentadienoate <=> 4-Hydroxy-2-oxopentanoate. 2-Hydroxy-2,4-pentadienoate + H2O <=> 4-Hydroxy-2-oxopentanoate (R02601, EC 4.2.1.80). Catalysed by 2-keto-4-pentenoate hydratase: O5Y_03590, O5Y_27505.
(8) 4-Hydroxy-2-oxopentanoate <=> Acetaldehyde. Acetaldehyde + Pyruvate <=> 4-Hydroxy-2-oxopentanoate (R00750, EC 4.1.3.39). Catalysed by 4-hydroxy 2-oxovalerate aldolase: O5Y_03600, O5Y_27515.
(9) Acetaldehyde <=> Acetyl-CoA. Acetaldehyde + CoA + NAD+ <=> Acetyl-CoA + NADH + H+ (R00228, EC 1.2.1.10). Catalysed by acetaldehyde dehydrogenase: O5Y_03595, O5Y_27510.

Reaction sequence 14 (genes listed for only part of it)
(1) Toluene <=> Benzyl alcohol. Reaction R02550. No gene is listed for this step.
(2) Benzyl alcohol <=> Benzaldehyde. Benzyl alcohol + NAD+ <=> Benzaldehyde + NADH + H+ (R01763, EC 1.1.1.90). Catalysed by aryl-alcohol dehydrogenase: O5Y_22645.
(3) Benzaldehyde <=> Benzoate. Benzaldehyde + NAD+ + H2O <=> Benzoate + NADH + H+ (R01419, EC 1.2.1.28). Catalysed by benzaldehyde dehydrogenase (NAD): O5Y_26650.

Further reactions
* Acetyl-CoA <=> Malonyl-CoA. ATP + Acetyl-CoA + HCO3- <=> ADP + Orthophosphate + Malonyl-CoA (R00742, EC 6.4.1.2). Catalysed by acetyl-CoA carboxylase biotin carboxyl carrier protein: O5Y_10460; acetyl-CoA/propionyl-CoA/long-chain acyl-CoA carboxylase, biotin carboxylase, biotin carboxyl carrier protein: O5Y_05705, O5Y_10125; acetyl-CoA/propionyl-CoA carboxylase carboxyl transferase subunit: O5Y_16900.
* 3-Hydroxypropionyl-CoA <=> Propenoyl-CoA. 3-Hydroxypropionyl-CoA <=> Propenoyl-CoA + H2O (R03045, EC 4.2.1.17). Catalysed by enoyl-CoA hydratase: O5Y_11075, O5Y_18350; 3-hydroxyacyl-CoA dehydrogenase / enoyl-CoA hydratase / 3-hydroxybutyryl-CoA epimerase: O5Y_01865.
* Propenoyl-CoA <=> Propanoyl-CoA. Propanoyl-CoA + NADP+ <=> Propenoyl-CoA + NADPH + H+ (R00919, EC 1.3.1.-). Catalysed by acrylyl-CoA reductase (NADPH): O5Y_24495.
* Propanoyl-CoA <=> (S)-Methylmalonyl-CoA. ATP + Propanoyl-CoA + HCO3- <=> ADP + Orthophosphate + (S)-Methylmalonyl-CoA (R01859, EC 6.4.1.3). Catalysed by acetyl-CoA/propionyl-CoA/long-chain acyl-CoA carboxylase, biotin carboxylase, biotin carboxyl carrier protein: O5Y_05705, O5Y_10125; acetyl-CoA/propionyl-CoA carboxylase carboxyl transferase subunit: O5Y_16900; propionyl-CoA/long-chain acyl-CoA carboxylase carboxyl transferase subunit: O5Y_10175.
* (S)-Methylmalonyl-CoA <=> (R)-Methylmalonyl-CoA. (R)-Methylmalonyl-CoA <=> (S)-Methylmalonyl-CoA (R02765, EC 5.1.99.1). Catalysed by methylmalonyl-CoA/ethylmalonyl-CoA epimerase: O5Y_18050.
* (R)-Methylmalonyl-CoA <=> Succinyl-CoA (R00833, EC 5.4.99.2). Catalysed by methylmalonyl-CoA mutase: O5Y_14160, O5Y_14165.
* 2-Methylfumaryl-CoA <=> 3-Methylfumaryl-CoA (R09283, EC 5.4.1.3). Catalysed by 2-methylfumaryl-CoA isomerase: O5Y_24555.
* 2-Hydroxymuconate semialdehyde <=> 2-Hydroxymuconate. 2-Hydroxymuconate semialdehyde + NAD+ + H2O <=> 2-Hydroxymuconate + NADH + H+ (R02762, EC 1.2.1.85). Catalysed by aminomuconate-semialdehyde/2-hydroxymuconate-6-semialdehyde dehydrogenase: O5Y_02260.
* gamma-Oxalocrotonate <=> 2-Hydroxy-2,4-pentadienoate. gamma-Oxalocrotonate <=> 2-Hydroxy-2,4-pentadienoate + CO2 (R02602, EC 4.1.1.77). Catalysed by 2-oxo-3-hexenedioate decarboxylase: O5Y_02265.
* 2-Hydroxy-5-methyl-cis,cis-muconic semialdehyde <=> 2-Hydroxy-5-methyl-cis,cis-muconate. 2-Hydroxy-5-methyl-cis,cis-muconic semialdehyde + NAD+ + H2O <=> 2-Hydroxy-5-methyl-cis,cis-muconate + NADH + H+ (R05353, EC 1.2.1.85). Catalysed by aminomuconate-semialdehyde/2-hydroxymuconate-6-semialdehyde dehydrogenase: O5Y_02260.
* 2-Oxo-5-methyl-cis-muconate <=> 2-Hydroxy-cis-hex-2,4-dienoate. 2-Oxo-5-methyl-cis-muconate <=> 2-Hydroxy-cis-hex-2,4-dienoate + CO2 (R05374, EC 4.1.1.77). Catalysed by 2-oxo-3-hexenedioate decarboxylase: O5Y_02265.
* (2S)-Ethylmalonyl-CoA <=> (2R)-Ethylmalonyl-CoA (R09979, EC 5.1.99.1). Catalysed by methylmalonyl-CoA/ethylmalonyl-CoA epimerase: O5Y_18050.
* Oxaloacetate + Acetyl-CoA <=> Citrate. Citrate + CoA <=> Acetyl-CoA + H2O + Oxaloacetate (R00351, EC 2.3.3.1, 2.3.3.5). Catalysed by citrate synthase: gltA (O5Y_21750), O5Y_21770, O5Y_23860.
* Isocitrate <=> Oxalosuccinate. Isocitrate + NADP+ <=> Oxalosuccinate + NADPH + H+ (R01899, EC 1.1.1.42). Catalysed by isocitrate dehydrogenase: O5Y_09630.
* Oxalosuccinate <=> 2-Oxoglutarate. Oxalosuccinate <=> 2-Oxoglutarate + CO2 (R00268, EC 1.1.1.42). Catalysed by isocitrate dehydrogenase: O5Y_09630.
* 2-Oxoglutarate <=> L-Glutamate. L-Glutamate + NADP+ + H2O <=> 2-Oxoglutarate + Ammonia + NADPH + H+ (R00248, EC 1.4.1.13, 1.4.1.4). Catalysed by glutamate dehydrogenase (NADP+): O5Y_17795; glutamate synthase (NADPH) large chain: O5Y_00275, O5Y_15415, O5Y_27080; glutamate synthase (NADPH) small chain: gltD (O5Y_00280), O5Y_15410.
* L-2-Aminoadipate 6-semialdehyde <=> L-2-Aminoadipate (R13037). Catalysed by L-aminoadipate-semialdehyde dehydrogenase: O5Y_10055.
* Glycine <=> L-Serine. 5,10-Methylenetetrahydrofolate + Glycine + H2O <=> Tetrahydrofolate + L-Serine (R00945, EC 2.1.2.1). Catalysed by glycine hydroxymethyltransferase: O5Y_18155, glyA (O5Y_19895).
* D-Glycerate <=> 2-Phospho-D-glycerate. D-Glycerate + ATP <=> 2-Phospho-D-glycerate + ADP (R08572, EC 2.7.1.165). Catalysed by glycerate 2-kinase: O5Y_16535.
* 2-Phospho-D-glycerate <=> Phosphoenolpyruvate. 2-Phospho-D-glycerate <=> Phosphoenolpyruvate + H2O (R00658, EC 4.2.1.11). Catalysed by enolase 1/2/3: eno (O5Y_20060).
* Acetate <=> Acetyl-CoA. ATP + Acetate + CoA <=> AMP + Diphosphate + Acetyl-CoA (R00235, EC 6.2.1.1). Catalysed by acetyl-CoA synthetase: O5Y_02390, O5Y_11715, O5Y_27435.

Name of this pathway: Microbial metabolism in diverse environments - Rhodococcus erythropolis CCM2595
KEGG pathway rey01120
Class: Pathway map
